One subsystem of C_symbiosum (DriesClose/Validation-PaRMMoSaHN), a genome-scale metabolic model of an organism or community that the file does not name: 16 reactions and 2 genes.

reaction | equation | compartment | EC | gene rule | PMID
ATP:2'-deoxy-5-hydroxymethylcytidine-5'-diphosphate phosphotransferase | ATP + 2'-Deoxy-5-hydroxymethylcytidine-5'-diphosphate ⇌ ADP + 2'-Deoxy-5-hydroxymethylcytidine-5'-triphosphate | cytosol | 2.7.4.6 | NOEMGP_16245 | -
ATP:5-hydroxymethyldeoxycytidylate phosphotransferase | ADP + 2'-Deoxy-5-hydroxymethylcytidine-5'-diphosphate ⇌ H+ + ATP + 5-Hydroxymethyldeoxycytidylate | cytosol | 2.7.4.13, 2.7.4.12 | NOEMGP_02085 | -
ATP:UDP phosphotransferase | ATP + UDP ⇌ ADP + UTP | cytosol | 2.7.4.6 | NOEMGP_16245 | -
ATP:GDP phosphotransferase | ATP + GDP ⇌ ADP + GTP | cytosol | 2.7.4.6 | NOEMGP_16245 | -
ATP:nucleoside-diphosphate phosphotransferase | ATP + NDP ⇌ ADP + NTP | cytosol | 2.7.4.6 | NOEMGP_16245 | -
ATP:CDP phosphotransferase | ATP + CDP ⇌ ADP + CTP | cytosol | 2.7.4.6 | NOEMGP_16245 | -
ATP:IDP phosphotransferase | ATP + IDP ⇌ ADP + ITP | cytosol | 2.7.4.6 | NOEMGP_16245 | -
ATP:dAMP phosphotransferase | H+ + ATP + dAMP ⇌ ADP + dADP | cytosol | 2.7.4.3 | NOEMGP_16245 | -
ATP:dADP phosphotransferase | ATP + dADP ⇌ ADP + dATP | cytosol | 2.7.4.6 | NOEMGP_16245 | -
ATP:(d)GMP phosphotransferase | H+ + ATP + dGMP ⇌ ADP + dGDP | cytosol | 2.7.4.8 | NOEMGP_02085 | -
ATP:dGDP phosphotransferase | ATP + dGDP ⇌ ADP + dGTP | cytosol | 2.7.4.6 | NOEMGP_16245 | -
ATP:dTMP phosphotransferase | H+ + ATP + dTMP ⇌ ADP + dTDP | cytosol | 2.7.4.13, 2.7.4.12 | NOEMGP_02085 | -
ATP:dTDP phosphotransferase | ATP + dTDP ⇌ ADP + TTP | cytosol | 2.7.4.6 | NOEMGP_16245 | -
ATP:dCDP phosphotransferase | ATP + dCDP ⇌ ADP + dCTP | cytosol | 2.7.4.6 | NOEMGP_16245 | -
ATP:dUDP phosphotransferase | ATP + dUDP ⇌ ADP + dUTP | cytosol | 2.7.4.6 | NOEMGP_16245 | -
ATP:dIDP phosphotransferase | ATP + dIDP ⇌ ADP + dITP | cytosol | 2.7.4.6 | NOEMGP_16245 | -

Subsystem: purine deoxyribonucleosides salvage